# Fatty acid biosynthesis - Chlamydia trachomatis G/11074
KEGG pathway ctn00061
Organism: Chlamydia trachomatis G/11074 (Prokaryotes > Bacteria > Chlamydiota > Chlamydia)
Projected from a reference pathway through KEGG orthologs, so not all of it need apply to this organism.
Class: Metabolism > Lipid metabolism

Fatty acid biosynthesis, elongation (module M00083, complete in this genome):
1) Acetyl-[acyl-carrier protein] + Malonyl-[acyl-carrier protein] => Acetoacetyl-[acp]. Acetyl-[acyl-carrier protein] + Malonyl-[acyl-carrier protein] <=> Acetoacetyl-[acp] + CO2 + Acyl-carrier protein (R04355, EC 2.3.1.179). Catalysed by 3-oxoacyl-[acyl-carrier-protein] synthase II: G11074_04075.
2) Acetoacetyl-[acp] <=> (3R)-3-Hydroxybutanoyl-[acyl-carrier protein]. (3R)-3-Hydroxybutanoyl-[acyl-carrier protein] + NADP+ <=> Acetoacetyl-[acp] + NADPH + H+ (R04533, EC 1.1.1.100). Catalysed by 3-oxoacyl-[acyl-carrier protein] reductase: fabG (G11074_01220).
3) (3R)-3-Hydroxybutanoyl-[acyl-carrier protein] <=> But-2-enoyl-[acyl-carrier protein]. (3R)-3-Hydroxybutanoyl-[acyl-carrier protein] <=> But-2-enoyl-[acyl-carrier protein] + H2O (R04428, EC 4.2.1.59). Catalysed by 3-hydroxyacyl-[acyl-carrier-protein] dehydratase: fabZ (G11074_02795).
4) But-2-enoyl-[acyl-carrier protein] <=> Butyryl-[acp]. Butyryl-[acp] + NAD+ <=> But-2-enoyl-[acyl-carrier protein] + NADH + H+ (R04429, EC 1.3.1.9). Catalysed by enoyl-[acyl-carrier protein] reductase I: G11074_00540. Alternatively: Butyryl-[acp] + NADP+ <=> But-2-enoyl-[acyl-carrier protein] + NADPH + H+ (R04430, EC 1.3.1.10). Catalysed by enoyl-[acyl-carrier protein] reductase I: G11074_00540.
5) Butyryl-[acp] + Malonyl-[acyl-carrier protein] => 3-Oxohexanoyl-[acp]. Butyryl-[acp] + Malonyl-[acyl-carrier protein] <=> 3-Oxohexanoyl-[acp] + CO2 + Acyl-carrier protein (R04952, EC 2.3.1.179). Catalysed by 3-oxoacyl-[acyl-carrier-protein] synthase II: G11074_04075.
6) 3-Oxohexanoyl-[acp] <=> (3R)-3-Hydroxyhexanoyl-[acyl-carrier protein]. (3R)-3-Hydroxyhexanoyl-[acyl-carrier protein] + NADP+ <=> 3-Oxohexanoyl-[acp] + NADPH + H+ (R04953, EC 1.1.1.100). Catalysed by 3-oxoacyl-[acyl-carrier protein] reductase: fabG.
7) (3R)-3-Hydroxyhexanoyl-[acyl-carrier protein] <=> trans-Hex-2-enoyl-[acp]. (3R)-3-Hydroxyhexanoyl-[acyl-carrier protein] <=> trans-Hex-2-enoyl-[acp] + H2O (R04954, EC 4.2.1.59). Catalysed by 3-hydroxyacyl-[acyl-carrier-protein] dehydratase: fabZ.
8) trans-Hex-2-enoyl-[acp] <=> Hexanoyl-[acp]. Hexanoyl-[acp] + NAD+ <=> trans-Hex-2-enoyl-[acp] + NADH + H+ (R04955, EC 1.3.1.9). Catalysed by enoyl-[acyl-carrier protein] reductase I: G11074_00540. Alternatively: Hexanoyl-[acp] + NADP+ <=> trans-Hex-2-enoyl-[acp] + NADPH + H+ (R04956, EC 1.3.1.10). Catalysed by enoyl-[acyl-carrier protein] reductase I: G11074_00540.
9) Hexanoyl-[acp] + Malonyl-[acyl-carrier protein] => 3-Oxooctanoyl-[acp]. Hexanoyl-[acp] + Malonyl-[acyl-carrier protein] <=> 3-Oxooctanoyl-[acp] + CO2 + Acyl-carrier protein (R04957, EC 2.3.1.179). Catalysed by 3-oxoacyl-[acyl-carrier-protein] synthase II: G11074_04075.
10) 3-Oxooctanoyl-[acp] <=> (3R)-3-Hydroxyoctanoyl-[acyl-carrier protein]. (3R)-3-Hydroxyoctanoyl-[acyl-carrier protein] + NADP+ <=> 3-Oxooctanoyl-[acp] + NADPH + H+ (R04536, EC 1.1.1.100). Catalysed by 3-oxoacyl-[acyl-carrier protein] reductase: fabG.
11) (3R)-3-Hydroxyoctanoyl-[acyl-carrier protein] <=> trans-Oct-2-enoyl-[acp]. (3R)-3-Hydroxyoctanoyl-[acyl-carrier protein] <=> trans-Oct-2-enoyl-[acp] + H2O (R04537, EC 4.2.1.59). Catalysed by 3-hydroxyacyl-[acyl-carrier-protein] dehydratase: fabZ.
12) trans-Oct-2-enoyl-[acp] <=> Octanoyl-[acp]. Octanoyl-[acp] + NAD+ <=> trans-Oct-2-enoyl-[acp] + NADH + H+ (R04958, EC 1.3.1.9). Catalysed by enoyl-[acyl-carrier protein] reductase I: G11074_00540. Alternatively: Octanoyl-[acp] + NADP+ <=> trans-Oct-2-enoyl-[acp] + NADPH + H+ (R04959, EC 1.3.1.10). Catalysed by enoyl-[acyl-carrier protein] reductase I: G11074_00540.
13) Octanoyl-[acp] + Malonyl-[acyl-carrier protein] => 3-Oxodecanoyl-[acp]. Octanoyl-[acp] + Malonyl-[acyl-carrier protein] <=> 3-Oxodecanoyl-[acp] + CO2 + Acyl-carrier protein (R04960, EC 2.3.1.179). Catalysed by 3-oxoacyl-[acyl-carrier-protein] synthase II: G11074_04075.
14) 3-Oxodecanoyl-[acp] <=> (3R)-3-Hydroxydecanoyl-[acyl-carrier protein]. (3R)-3-Hydroxydecanoyl-[acyl-carrier protein] + NADP+ <=> 3-Oxodecanoyl-[acp] + NADPH (R04534, EC 1.1.1.100). Catalysed by 3-oxoacyl-[acyl-carrier protein] reductase: fabG.
15) (3R)-3-Hydroxydecanoyl-[acyl-carrier protein] <=> trans-Dec-2-enoyl-[acp]. (3R)-3-Hydroxydecanoyl-[acyl-carrier protein] <=> trans-Dec-2-enoyl-[acp] + H2O (R04535, EC 4.2.1.59). Catalysed by 3-hydroxyacyl-[acyl-carrier-protein] dehydratase: fabZ.
16) trans-Dec-2-enoyl-[acp] <=> Decanoyl-[acp]. Decanoyl-[acp] + NAD+ <=> trans-Dec-2-enoyl-[acp] + NADH + H+ (R04961, EC 1.3.1.9). Catalysed by enoyl-[acyl-carrier protein] reductase I: G11074_00540. Alternatively: Decanoyl-[acp] + NADP+ <=> trans-Dec-2-enoyl-[acp] + NADPH + H+ (R04962, EC 1.3.1.10). Catalysed by enoyl-[acyl-carrier protein] reductase I: G11074_00540.
17) Decanoyl-[acp] + Malonyl-[acyl-carrier protein] => 3-Oxododecanoyl-[acp]. Decanoyl-[acp] + Malonyl-[acyl-carrier protein] <=> 3-Oxododecanoyl-[acp] + CO2 + Acyl-carrier protein (R04963, EC 2.3.1.179). Catalysed by 3-oxoacyl-[acyl-carrier-protein] synthase II: G11074_04075.
18) 3-Oxododecanoyl-[acp] <=> (3R)-3-Hydroxydodecanoyl-[acyl-carrier protein]. (3R)-3-Hydroxydodecanoyl-[acyl-carrier protein] + NADP+ <=> 3-Oxododecanoyl-[acp] + NADPH + H+ (R04964, EC 1.1.1.100). Catalysed by 3-oxoacyl-[acyl-carrier protein] reductase: fabG.
19) (3R)-3-Hydroxydodecanoyl-[acyl-carrier protein] <=> trans-Dodec-2-enoyl-[acp]. (3R)-3-Hydroxydodecanoyl-[acyl-carrier protein] <=> trans-Dodec-2-enoyl-[acp] + H2O (R04965, EC 4.2.1.59). Catalysed by 3-hydroxyacyl-[acyl-carrier-protein] dehydratase: fabZ.
20) trans-Dodec-2-enoyl-[acp] <=> Dodecanoyl-[acyl-carrier protein]. Dodecanoyl-[acyl-carrier protein] + NAD+ <=> trans-Dodec-2-enoyl-[acp] + NADH + H+ (R04724, EC 1.3.1.9). Catalysed by enoyl-[acyl-carrier protein] reductase I: G11074_00540. Alternatively: Dodecanoyl-[acyl-carrier protein] + NADP+ <=> trans-Dodec-2-enoyl-[acp] + NADPH + H+ (R04725, EC 1.3.1.10). Catalysed by enoyl-[acyl-carrier protein] reductase I: G11074_00540.
21) Dodecanoyl-[acyl-carrier protein] + Malonyl-[acyl-carrier protein] => 3-Oxotetradecanoyl-[acp]. Dodecanoyl-[acyl-carrier protein] + Malonyl-[acyl-carrier protein] <=> 3-Oxotetradecanoyl-[acp] + CO2 + Acyl-carrier protein (R04726, EC 2.3.1.179). Catalysed by 3-oxoacyl-[acyl-carrier-protein] synthase II: G11074_04075.
22) 3-Oxotetradecanoyl-[acp] <=> (3R)-3-Hydroxytetradecanoyl-[acyl-carrier protein]. (3R)-3-Hydroxytetradecanoyl-[acyl-carrier protein] + NADP+ <=> 3-Oxotetradecanoyl-[acp] + NADPH + H+ (R04566, EC 1.1.1.100). Catalysed by 3-oxoacyl-[acyl-carrier protein] reductase: fabG.
23) (3R)-3-Hydroxytetradecanoyl-[acyl-carrier protein] <=> trans-Tetradec-2-enoyl-[acp]. (3R)-3-Hydroxytetradecanoyl-[acyl-carrier protein] <=> trans-Tetradec-2-enoyl-[acp] + H2O (R04568, EC 4.2.1.59). Catalysed by 3-hydroxyacyl-[acyl-carrier-protein] dehydratase: fabZ.
24) trans-Tetradec-2-enoyl-[acp] <=> Tetradecanoyl-[acp]. Tetradecanoyl-[acp] + NAD+ <=> trans-Tetradec-2-enoyl-[acp] + NADH + H+ (R04966, EC 1.3.1.9). Catalysed by enoyl-[acyl-carrier protein] reductase I: G11074_00540. Alternatively: Tetradecanoyl-[acp] + NADP+ <=> trans-Tetradec-2-enoyl-[acp] + NADPH + H+ (R04967, EC 1.3.1.10). Catalysed by enoyl-[acyl-carrier protein] reductase I: G11074_00540.
25) Tetradecanoyl-[acp] + Malonyl-[acyl-carrier protein] => 3-Oxohexadecanoyl-[acp]. Tetradecanoyl-[acp] + Malonyl-[acyl-carrier protein] <=> 3-Oxohexadecanoyl-[acp] + CO2 + Acyl-carrier protein (R04968, EC 2.3.1.179). Catalysed by 3-oxoacyl-[acyl-carrier-protein] synthase II: G11074_04075.
26) 3-Oxohexadecanoyl-[acp] <=> (3R)-3-Hydroxypalmitoyl-[acyl-carrier protein]. (3R)-3-Hydroxypalmitoyl-[acyl-carrier protein] + NADP+ <=> 3-Oxohexadecanoyl-[acp] + NADPH + H+ (R04543, EC 1.1.1.100). Catalysed by 3-oxoacyl-[acyl-carrier protein] reductase: fabG.
27) (3R)-3-Hydroxypalmitoyl-[acyl-carrier protein] <=> trans-Hexadec-2-enoyl-[acp]. (3R)-3-Hydroxypalmitoyl-[acyl-carrier protein] <=> trans-Hexadec-2-enoyl-[acp] + H2O (R04544, EC 4.2.1.59). Catalysed by 3-hydroxyacyl-[acyl-carrier-protein] dehydratase: fabZ.
28) trans-Hexadec-2-enoyl-[acp] <=> Hexadecanoyl-[acp]. Hexadecanoyl-[acp] + NAD+ <=> trans-Hexadec-2-enoyl-[acp] + NADH + H+ (R04969, EC 1.3.1.9). Catalysed by enoyl-[acyl-carrier protein] reductase I: G11074_00540. Alternatively: Hexadecanoyl-[acp] + NADP+ <=> trans-Hexadec-2-enoyl-[acp] + NADPH + H+ (R04970, EC 1.3.1.10). Catalysed by enoyl-[acyl-carrier protein] reductase I: G11074_00540.

Fatty acid biosynthesis, initiation (module M00082, complete in this genome):
1) Acetyl-CoA <=> Malonyl-CoA. ATP + Acetyl-CoA + HCO3- <=> ADP + Orthophosphate + Malonyl-CoA (R00742, EC 6.4.1.2). Catalysed by acetyl-CoA carboxylase, biotin carboxylase subunit: G11074_00640; acetyl-CoA carboxylase carboxyl transferase subunit alpha: G11074_01360; acetyl-CoA carboxylase carboxyl transferase subunit beta: G11074_01505; acetyl-CoA carboxylase biotin carboxyl carrier protein: G11074_00635.
2) Malonyl-CoA => Malonyl-[acyl-carrier protein]. Malonyl-CoA + Acyl-carrier protein <=> CoA + Malonyl-[acyl-carrier protein] (R01626, EC 2.3.1.39). Catalysed by [acyl-carrier-protein] S-malonyltransferase: G11074_01225.
3) From the substrate of step 1: Acetyl-CoA => Acetyl-[acyl-carrier protein]. Reaction R01624. No gene is listed for this step.
4) Acetyl-[acyl-carrier protein] + Malonyl-[acyl-carrier protein] => Acetoacetyl-[acp]. Reaction R04355 (G11074_04075), as in step 1 of module M00083.
  Alternative to steps 3-4: Acetyl-CoA + Malonyl-[acyl-carrier protein] => Acetoacetyl-[acp]. Acetyl-CoA + Malonyl-[acyl-carrier protein] <=> Acetoacetyl-[acp] + CoA + CO2 (R10707, EC 2.3.1.180). Catalysed by 3-oxoacyl-[acyl-carrier-protein] synthase III: G11074_01230.

Further reactions:
  Acyl-[acyl-carrier protein] + Malonyl-[acyl-carrier protein] => 3-Oxoacyl-[acyl-carrier protein]. Acyl-[acyl-carrier protein] + Malonyl-[acyl-carrier protein] <=> 3-Oxoacyl-[acyl-carrier protein] + CO2 + Acyl-carrier protein (R02768, EC 2.3.1.179). Catalysed by 3-oxoacyl-[acyl-carrier-protein] synthase II: G11074_04075.
  3-Oxoacyl-[acyl-carrier protein] <=> (3R)-3-Hydroxyacyl-[acyl-carrier protein]. (3R)-3-Hydroxyacyl-[acyl-carrier protein] + NADP+ <=> 3-Oxoacyl-[acyl-carrier protein] + NADPH + H+ (R02767, EC 1.1.1.100). Catalysed by 3-oxoacyl-[acyl-carrier protein] reductase: fabG.
  (3R)-3-Hydroxyacyl-[acyl-carrier protein] <=> trans-2,3-Dehydroacyl-[acyl-carrier protein]. (3R)-3-Hydroxyacyl-[acyl-carrier protein] <=> trans-2,3-Dehydroacyl-[acyl-carrier protein] + H2O (R10208, EC 4.2.1.59). Catalysed by 3-hydroxyacyl-[acyl-carrier-protein] dehydratase: fabZ.
  trans-2,3-Dehydroacyl-[acyl-carrier protein] <=> Acyl-[acyl-carrier protein]. Acyl-[acyl-carrier protein] + NAD+ <=> trans-2,3-Dehydroacyl-[acyl-carrier protein] + NADH + H+ (R01403, EC 1.3.1.9). Catalysed by enoyl-[acyl-carrier protein] reductase I: G11074_00540.
  trans-2,3-Dehydroacyl-[acyl-carrier protein] <=> Acyl-[acyl-carrier protein]. Acyl-[acyl-carrier protein] + NADP+ <=> trans-2,3-Dehydroacyl-[acyl-carrier protein] + NADPH + H+ (R01404, EC 1.3.1.10). Catalysed by enoyl-[acyl-carrier protein] reductase I: G11074_00540.
  Hexadecanoyl-[acp] + Malonyl-[acyl-carrier protein] => 3-Oxostearoyl-[acp]. Hexadecanoyl-[acp] + Malonyl-[acyl-carrier protein] <=> 3-Oxostearoyl-[acp] + Acyl-carrier protein + CO2 (R07762, EC 2.3.1.179). Catalysed by 3-oxoacyl-[acyl-carrier-protein] synthase II: G11074_04075.
  3-Oxostearoyl-[acp] <=> (3R)-3-Hydroxyoctadecanoyl-[acyl-carrier protein]. 3-Oxostearoyl-[acp] + NADPH + H+ <=> (3R)-3-Hydroxyoctadecanoyl-[acyl-carrier protein] + NADP+ (R07763, EC 1.1.1.100). Catalysed by 3-oxoacyl-[acyl-carrier protein] reductase: fabG.
  (3R)-3-Hydroxyoctadecanoyl-[acyl-carrier protein] <=> (2E)-Octadecenoyl-[acp]. (3R)-3-Hydroxyoctadecanoyl-[acyl-carrier protein] <=> (2E)-Octadecenoyl-[acp] + H2O (R07764, EC 2.3.1.-, 4.2.1.-). Catalysed by 3-hydroxyacyl-[acyl-carrier-protein] dehydratase: fabZ.
  (2E)-Octadecenoyl-[acp] <=> Octadecanoyl-[acyl-carrier protein]. (2E)-Octadecenoyl-[acp] + NADH + H+ <=> Octadecanoyl-[acyl-carrier protein] + NAD+ (R07765, EC 1.3.1.9). Catalysed by enoyl-[acyl-carrier protein] reductase I: G11074_00540.

Other genes on the map:
  acpP (G11074_01215): acyl carrier protein [K02078]

Modules complete in this genome:
  Fatty acid biosynthesis, initiation (M00082)
  Fatty acid biosynthesis, elongation (M00083)
